GintestinalisAssemblageBGS (maureencarey/paradigm): Lipopolysaccharide Biosynthesis / Recycling
Organism: an organism or community that the file does not name
16 reactions and 4 genes.
The model file names no subsystems; reactions are grouped by the subsystem or pathway that their identifiers have in BiGG, VMH, KEGG or MetaCyc, so a group may be only a fragment of its pathway.

1. ADP-D-glycero-D-manno-heptose epimerase (AGMHE), EC 5.1.3.20
   ADP-D-glycero-D-manno-heptose → ADP-L-glycero-D-manno-heptose  (cytoplasm)
   Genes: GL50581_2384-t26_1-p1
   Rhea 17577, 17579; KEGG R05176; MetaNetX MNXR95551

2. Enterobacterial common antigen (x4) core oligosaccharide lipid A transport via ABC system (periplasm to extracellular) (ECA4COLIPAabctexc)
   ATP [cytoplasm] + (enterobacterial common antigen)x4 core oligosaccharide lipid A [extracellular] + H2O [cytoplasm] → ADP [cytoplasm] + (enterobacterial common antigen)x4 core oligosaccharide lipid A [extracellular] + H+ [cytoplasm] + Phosphate [cytoplasm]
   Genes: GL50581_2323-t26_1-p1
   MetaNetX MNXR97871

3. Phosphoethanolamine lipid IVa transport via vector periplasm to extracellular (ENLIPIDAt1exc)
   Periplasmic lipid A binding protein [periplasm] + 1' Phosphoethanolamin lipidIVa [extracellular] → 1' Phosphoethanolamin lipidIVa [periplasm]
   Genes: GL50581_2323-t26_1-p1
   MetaNetX MNXR97924

4. Phosphoethanolamine lipid A transport via ABC system (periplasm to extracellular) (ENLIPAabctexc)
   ATP [cytoplasm] + Phosphoethanolamine KDO(2)-lipid (A) [extracellular] + H2O [cytoplasm] → ADP [cytoplasm] + Phosphoethanolamine KDO(2)-lipid (A) [extracellular] + H+ [cytoplasm] + Phosphate [cytoplasm]
   Genes: GL50581_2323-t26_1-p1
   MetaNetX MNXR97922

5. KDO(2)-lipid IV A transport via ABC system (periplasm to extracellular) (K2L4Aabctexc)
   ATP [cytoplasm] + H2O [cytoplasm] + KDO(2)-lipid IV(A) [extracellular] → ADP [cytoplasm] + H+ [cytoplasm] + KDO(2)-lipid IV(A) [cytoplasm] + Phosphate [cytoplasm]
   Genes: GL50581_2323-t26_1-p1
   MetaNetX MNXR100900

6. O16 antigen (x4) core oligosaccharide lipid A transport via ABC system (periplasm to extracellular) (O16A4COLIPAabctexc)
   ATP [cytoplasm] + H2O [cytoplasm] + (O16 antigen)x4 core oligosaccharide lipid A [extracellular] → ADP [cytoplasm] + H+ [cytoplasm] + (O16 antigen)x4 core oligosaccharide lipid A [extracellular] + Phosphate [cytoplasm]
   Genes: GL50581_2323-t26_1-p1
   MetaNetX MNXR102075

7. Arabinose modified core oligosaccharide lipid A transport via ABC system (periplasm to extracellular) (ACOLIPAabctexc)
   4-Amino-4-deoxy-L-arabinose modified core oligosaccharide lipid A [extracellular] + ATP [cytoplasm] + H2O [cytoplasm] → 4-Amino-4-deoxy-L-arabinose modified core oligosaccharide lipid A [extracellular] + ADP [cytoplasm] + H+ [cytoplasm] + Phosphate [cytoplasm]
   Genes: GL50581_2323-t26_1-p1
   MetaNetX MNXR95378

8. Geobacter metallireucens modelified lipid A transport via ABC system (periplasm) (GM1LIPAabcppc)
   ATP [cytoplasm] + H2O [cytoplasm] + Heptosyl-glucosyl-heptosyl-heptosyl-kdo2-lipidA [cytoplasm] → ADP [cytoplasm] + H+ [cytoplasm] + Heptosyl-glucosyl-heptosyl-heptosyl-kdo2-lipidA [periplasm] + Phosphate [cytoplasm]
   Genes: GL50581_3254-t26_1-p1
   MetaNetX MNXR100373

9. Geobacter metallireucens modelified lipid A transport via ABC system (periplasm) (GM2LIPAabcppc)
   ATP [cytoplasm] + H2O [cytoplasm] + Heptosyl-glucosyl-heptosyl-heptosyl-kdo2-lipidA (glucosediamine) [cytoplasm] → ADP [cytoplasm] + H+ [cytoplasm] + Heptosyl-glucosyl-heptosyl-heptosyl-kdo2-lipidA (glucosediamine) [periplasm] + Phosphate [cytoplasm]
   Genes: GL50581_3254-t26_1-p1
   MetaNetX MNXR100375

10. Core oligosaccharide lipid A diphosphate transport via ABC system (periplasm to extracellular) (COLIPAPabctexc)
   ATP [cytoplasm] + Core oligosaccharide lipid A diphosphate [extracellular] + H2O [cytoplasm] → ADP [cytoplasm] + Core oligosaccharide lipid A diphosphate [extracellular] + H+ [cytoplasm] + Phosphate [cytoplasm]
   Genes: GL50581_2323-t26_1-p1
   MetaNetX MNXR96843

11. Core oligosaccharide lipid A transport via ABC system (periplasm to extracellular) (COLIPAabctexc)
   ATP [cytoplasm] + Core oligosaccharide lipid A [extracellular] + H2O [cytoplasm] → ADP [cytoplasm] + Core oligosaccharide lipid A [cytoplasm] + H+ [cytoplasm] + Phosphate [cytoplasm]
   Genes: GL50581_2323-t26_1-p1
   MetaNetX MNXR96845

12. Core oligosaccharide lipid A transport via ABC system (periplasm) (COLIPAabcppc)
   ATP [cytoplasm] + Core oligosaccharide lipid A [cytoplasm] + H2O [cytoplasm] → ADP [cytoplasm] + Core oligosaccharide lipid A [extracellular] + H+ [cytoplasm] + Phosphate [cytoplasm]
   Genes: GL50581_3198-t26_1-p1
   MetaNetX MNXR96844

13. Lipid A transport via ABC system (periplasm to extracellular) (LIPAabctexc)
   ATP [cytoplasm] + H2O [cytoplasm] + KDO(2)-lipid (A) [extracellular] → ADP [cytoplasm] + H+ [cytoplasm] + KDO(2)-lipid (A) [cytoplasm] + Phosphate [cytoplasm]
   Genes: GL50581_2323-t26_1-p1
   MetaNetX MNXR101083

14. Lipid A transport via ABC system (periplasm) (LIPAabcppc)
   ATP [cytoplasm] + H2O [cytoplasm] + KDO(2)-lipid (A) [cytoplasm] → ADP [cytoplasm] + H+ [cytoplasm] + KDO(2)-lipid (A) [extracellular] + Phosphate [cytoplasm]
   Genes: GL50581_3198-t26_1-p1 or GL50581_3254-t26_1-p1
   Rhea 35253, 35251; MetaNetX MNXR101082

15. Cold lipid A transport via ABC system (periplasm to extracellular) (CLIPAabctexc)
   ATP [cytoplasm] + H2O [cytoplasm] + Cold adapted KDO(2)-lipid (A) [extracellular] → ADP [cytoplasm] + H+ [cytoplasm] + Cold adapted KDO(2)-lipid (A) [cytoplasm] + Phosphate [cytoplasm]
   Genes: GL50581_2323-t26_1-p1
   MetaNetX MNXR96766

16. Lipid (cold) A transport via ABC system (periplasm) (LIPACabcppc)
   ATP [cytoplasm] + H2O [cytoplasm] + Cold adapted KDO(2)-lipid (A) [cytoplasm] → ADP [cytoplasm] + H+ [cytoplasm] + Cold adapted KDO(2)-lipid (A) [extracellular] + Phosphate [cytoplasm]
   Genes: GL50581_3198-t26_1-p1
   MetaNetX MNXR101077